Cardiolipin Biosynthesis CL(18:1(9Z)/18:4(6Z,9Z,12Z,15Z)/16:0/18:1(9Z)) (PW298029)

Organism: Mus musculus
Category: Metabolic
Propagated by homology from PW216656

Description:
Cardiolipin (CL) is an important component of the inner mitochondrial membrane where it constitutes about 20% of the total lipid composition. It is essential for the optimal function of numerous enzymes that are involved in mitochondrial energy metabolism (Wikipedia). Cardiolipin biosynthesis occurs mainly in the mitochondria, but there also exists an alternative synthesis route for CDP-diacylglycerol that takes place in the endoplasmic reticulum. This second route may supplement this pathway. All membrane-localized enzymes are coloured dark green in the image. First, dihydroxyacetone phosphate (or glycerone phosphate) from glycolysis is used by the cytosolic enzyme glycerol-3-phosphate dehydrogenase [NAD(+)] to synthesize sn-glycerol 3-phosphate. Second, the mitochondrial outer membrane enzyme glycerol-3-phosphate acyltransferase esterifies an acyl-group to the sn-1 position of sn-glycerol 3-phosphate to form 1-acyl-sn-glycerol 3-phosphate (lysophosphatidic acid or LPA). Third, the enzyme 1-acyl-sn-glycerol-3-phosphate acyltransferase converts LPA into phosphatidic acid (PA or 1,2-diacyl-sn-glycerol 3-phosphate) by esterifying an acyl-group to the sn-2 position of the glycerol backbone. PA is then transferred to the inner mitochondrial membrane to continue cardiolipin synthesis. Fourth, magnesium-dependent phosphatidate cytidylyltransferase catalyzes the conversion of PA into CDP-diacylglycerol. Fifth, CDP-diacylglycerol--glycerol-3-phosphate 3-phosphatidyltransferase synthesizes phosphatidylglycerophosphate (PGP). Sixth, phosphatidylglycerophosphatase and protein-tyrosine phosphatase dephosphorylates PGP to form phosphatidylglycerol (PG). Last, cardiolipin synthase catalyzes the synthesis of cardiolipin by transferring a phosphatidyl group from a second CDP-diacylglycerol to PG. It requires a divalent metal cation cofactor.

Proteins:
Glycerol-3-phosphate dehydrogenase [NAD(+)], cytoplasmic (Gpd1, P13707); Glycerol-3-phosphate dehydrogenase [NAD(+)], cytoplasmic (Gpd1, Q5DTS5); 1-Acyl-sn-glycerol-3-phosphate acyltransferase epsilon (Agpat5, Q9D1E8); 1-acyl-sn-glycerol-3-phosphate acyltransferase epsilon (Agpat5, Q8CGN6); Phosphatidate cytidylyltransferase 2 (Cds2, Q99L43); Phosphatidate cytidylyltransferase 2 (Cds2, Q6NSU1); CDP-diacylglycerol--glycerol-3-phosphate 3-phosphatidyltransferase, mitochondrial (Pgs1, Q8BHF7); CDP-diacylglycerol--glycerol-3-phosphate 3-phosphatidyltransferase, mitochondrial (Pgs1, Q8R4R7); Phosphatidylglycerophosphatase and protein-tyrosine phosphatase 1 (Ptpmt1, Q66GT5); Phosphatidylglycerophosphatase and protein-tyrosine phosphatase 1 (Ptpmt1, Q9D622); Glycerol-3-phosphate acyltransferase; Cardiolipin synthase

Genes in the diagram:
Gpam, Crls1

Metabolites:
CDP-DG(16:0/18:1(9Z)); Coenzyme A; Cytidine monophosphate; Cytidine triphosphate; Dihydroxyacetone phosphate; Glycerol 3-phosphate; Hydrogen Ion; LysoPA(18:1(9Z)/0:0); NAD; NADH; Oleoyl-CoA; PA(18:1(9Z)/18:4(6Z,9Z,12Z,15Z)); PG(16:0/16:0); Phosphate; Pyrophosphate; Stearidonoyl-CoA; Water

Reactions among these elements:
1. Dihydroxyacetone phosphate + NADH => Glycerol 3-phosphate + NAD; catalysed by Glycerol-3-phosphate dehydrogenase [NAD(+)], cytoplasmic (Gpd1)
2. Oleoyl-CoA + Glycerol 3-phosphate => Coenzyme A + LysoPA(18:1(9Z)/0:0); catalysed by Glycerol-3-phosphate acyltransferase (Gpam), glycerol-3-phosphate acyltransferase
3. LysoPA(18:1(9Z)/0:0) + Stearidonoyl-CoA => Coenzyme A + PA(18:1(9Z)/18:4(6Z,9Z,12Z,15Z)); catalysed by 1-Acyl-sn-glycerol-3-phosphate acyltransferase epsilon